Pathway: Protein processing in endoplasmic reticulum - Paenibacillus sp. 32O-W
KEGG pathway pow04141
Organism: Paenibacillus sp. 32O-W (Prokaryotes > Bacteria > Bacilli > Paenibacillus)
Genes are placed on KEGG's reference pathway by orthology. The organism may not use every step.
Class: Genetic Information Processing > Folding, sorting and degradation

[Genes]
  IJ21_45310: chaperone protein HtpG [K04079]
  IJ21_21280: small heat shock protein HSP20 [K13993]
